MetaCyc:TCA cycle II (plants and fungi) in an organism or community that the file does not name
Subsystem of Model Exported from COBRA Toolbox (emilpaulitz/PCM), a genome-scale metabolic model of an organism or community that the file does not name. It holds 5 reactions and 2 genes.

1. (S)-malate:NAD+ oxidoreductase (R00342), EC 1.1.1.37
   NAD+ + Malate <-> NADH + Oxaloacetate + H+, proton  (chloroplast)
   Genes: ATZin9_3G43100

2. acetyl-CoA:oxaloacetate C-acetyltransferase (thioester-hydrolysing) (R00351), EC 2.3.3.1, 2.3.3.3, 2.3.3.5, 2.3.3.16
   H2O, water + [FA0705] CoA 2:0 [Acetyl coenzyme A] + Oxaloacetate -> CoA + H+, proton + Citrate  (chloroplast)

3. citrate hydro-lyase (cis-aconitate-forming) (R01325), EC 4.2.1.3
   Citrate <-> H2O, water + cis-Aconitate  (chloroplast)
   Genes: ATZin9_2G14970

4. (S)-malate hydro-lyase (fumarate-forming) (R01082), EC 4.2.1.2
   Malate <-> H2O, water + Fumarate  (chloroplast)
   Note: Imported from aragem model, gpr from Uniprot

5. 2-oxoglutarate:NAD+ 2-oxidoreductase (CoA-succinylating); (R08549), EC 1.2.1.105
   NAD+ + CoA + alpha-Ketoglutarate, 2-Oxoglutarate -> NADH + CO2, carbon dioxide + Succinyl-CoA  (chloroplast)
   Note: Evidence and GPR from Uniprot or BRENDA